Lysine biosynthesis in Staphylococcus aureus (strain Mu50 / ATCC 700699)
Subsystem of Path2Models BMID000000141501, a genome-scale metabolic model of Staphylococcus aureus (strain Mu50 / ATCC 700699). It holds 14 reactions and 15 genes.
The model assigns no subsystems; reactions are grouped by the KEGG pathway of their KEGG reaction, so a group may be only a fragment of its pathway. Arrows are two-way because the pipeline did not curate directions.

reaction | equation | compartment | EC | gene rule | PMID
ATP:L-aspartate 4-phosphotransferase | ATP + L-aspartate(1-) ⇌ 4-phosphonato-L-aspartic acid(2-) + ADP | intracellular | 2.7.2.4 | SAV1327 or SAV1393 | -
L-Aspartate-4-semialdehyde:NADP+ oxidoreductase (phosphorylating) | H(+) + 4-phosphonato-L-aspartic acid(2-) + NADPH ⇌ L-aspartate 4-semialdehyde + NADP(+) + phosphate | intracellular | 1.2.1.11 | SAV1394 | -
L-Homoserine:NAD+ oxidoreductase | H(+) + NADH(2-) + L-aspartate 4-semialdehyde ⇌ L-homoserine zwitterion + NAD(+) | intracellular | 1.1.1.3 | SAV1328 | -
L-homoserine:NADP+ oxidoreductase | H(+) + L-aspartate 4-semialdehyde + NADPH ⇌ L-homoserine zwitterion + NADP(+) | intracellular | 1.1.1.3 | SAV1328 | -
2,3,4,5-Tetrahydrodipicolinate:NADP+ oxidoreductase | H(+) + NADPH + (S)-2,3-dihydrodipicolinate ⇌ (S)-2,3,4,5-tetrahydrodipicolinate(2-) + NADP(+) | intracellular | 1.3.1.26 | SAV1396 | -
LysW-gamma-L-alpha-aminoadipate 6-semialdehyde:NADP+ 6-oxidoreductase (phosphorylating) | H(+) + LysW-gamma-L-alpha-aminoadipyl 6-phosphate + NADPH ⇌ 2 H(+) + LysW-gamma-L-alpha-aminoadipate 6-semialdehyde + NADP(+) + phosphate | intracellular | 1.2.1.- | SAV1058 | -
2,3,4,5-Tetrahydrodipicolinate:NAD+ oxidoreductase | H(+) + NADH(2-) + (S)-2,3-dihydrodipicolinate ⇌ (S)-2,3,4,5-tetrahydrodipicolinate(2-) + NAD(+) | intracellular | 1.3.1.26 | SAV1396 | -
Acetyl-CoA:L-2,3,4,5-tetrahydrodipicolinate N2-acetyltransferase | H2O + acetyl-CoA(4-) + (S)-2,3,4,5-tetrahydrodipicolinate(2-) ⇌ CoA + (S)-2-acetamido-6-oxopimelate(2-) | intracellular | 2.3.1.89 | SAV1397 | -
R04467 | (S)-2-acetamido-6-oxopimelate(2-) + L-glutamate ⇌ N-acetyl-LL-2,6-diaminopimelate(1-) + 2-oxoglutarate | intracellular | 2.6.1.- | SAV1049 | -
L-aspartate-4-semialdehyde hydro-lyase [adding pyruvate and cyclizing; (2S,4S)-4-hydroxy-2,3,4,5-tetrahydrodipicolinate-forming] | pyruvate + L-aspartate 4-semialdehyde ⇌ H(+) + H2O + (4S)-4-hydroxy-2,3,4,5-tetrahydro-(2S)-dipicolinate | intracellular | 4.3.3.-, 4.3.3.7 | SAV1395 | -
UDP-N-acetylmuramoyl-L-alanyl-D-glutamyl-meso-2,6-diaminoheptanedioate:D-alanyl-D-alanine ligase(ADP-forming) | H(+) + UDP-N-acetylmuramoyl-L-alanyl-D-glutamyl-6-carboxy-L-lysyl-D-alanyl-D-alanine + ADP + phosphate ⇌ UDP-N-acetylmuramoyl-L-alanyl-D-gamma-glutamyl-meso-2,6-diaminoheptanedioate(4-) + ATP + D-alanyl-D-alanine | intracellular | 6.3.2.10, 6.3.2.15 | SAV2082 | -
N-Succinyl-LL-2,6-diaminoheptanedioate amidohydrolase | succinate(2-) + (2S,6S)-2,6-diaminopimelic acid dizwitterion ⇌ N-(3-carboxylatopropionyl)-LL-2,6-diaminopimelate(2-) + H2O | intracellular | 3.5.1.18 | SAV1751 or SAV2006 | -
meso-2,6-diaminoheptanedioate carboxy-lyase (L-lysine-forming) | H(+) + meso-2,6-diaminopimelic acid dizwitterion ⇌ CO(2) + L-lysinium(1+) | intracellular | 4.1.1.20 | SAV0123 or SAV1400 | -
2-Hydroxybutane-1,2,4-tricarboxylate hydro-lyase | H2O + but-1-ene-1,2,4-tricarboxylate ⇌ (2R)-homocitrate | intracellular | 4.2.1.114, 4.2.1.36, 4.2.1.79 | SAV1350 | -